HOP92 (SysBioChalmers/EnzymeConstrained_humanModels): Ether lipid metabolism
Organism: Homo sapiens
8 reactions and 22 genes.

- 2-acyl-1-alkyl-sn-glycero-3-phosphate + H2O -> 1-alkyl-2-acylglycerol + Pi in the cytosol. HMR_7598 (EC 3.1.3.4), encoded by PLPP1 or LPIN2 or PLPPR2 or PLPPR3 or LPIN3 or LPIN1 or PLPP2 or PLPP5 or PLPP3 or PLPP4.
- 1-alkyl-2-acylglycerol + CDP-choline -> 1-radyl-2-acyl-sn-glycero-3-phosphocholine + CMP + H+ in the cytosol. HMR_7600 (EC 2.7.8.2), encoded by CHPT1 or CEPT1.
- 1-radyl-2-acyl-sn-glycero-3-phosphocholine + H2O -> 1-organyl-2-lyso-sn-glycero-3-phosphocholine + H+ + fatty acid pool in the cytosol. HMR_7615 (EC 3.1.1.4), encoded by PLA2G4C or PLA2G12A or JMJD7-PLA2G4B or PLAAT3 or PLA2G6 or PLA2G4B.
- 1-organyl-2-lyso-sn-glycero-3-phosphocholine + acyl-CoA pool -> 1-radyl-2-acyl-sn-glycero-3-phosphocholine + CoA in the cytosol. HMR_7614 (EC 2.3.1.23), encoded by LPCAT3 or LPCAT1 or LPCAT4.
- 1-alkyl-2-acetyl-sn-glycerol + CDP-choline <-> 2-acetyl-1-alkyl-sn-glycero-3-phosphocholine + CMP + H+ in the cytosol. HMR_7610 (EC 2.7.8.2), encoded by CHPT1 or CEPT1.
- 2 H+ + 2 NADPH + acyl-CoA pool -> CoA + 2 NADP+ + Hydroxy Alkyl Chain in the peroxisome. fatty acyl-CoA reduction, encoded by FAR1.
- 1-(1-alkenyl)-sn-glycero-3-phosphoethanolamine + acyl-CoA pool -> CoA + O-1-alk-1-enyl-2-acyl-sn-glycero-3-phosphoethanolamine in the cytosol. HMR_7602 (EC 2.3.1.23), encoded by LPCAT3 or LPCAT1 or LPCAT4.
- H2O + O-1-alk-1-enyl-2-acyl-sn-glycero-3-phosphoethanolamine -> 1-(1-alkenyl)-sn-glycero-3-phosphoethanolamine + H+ + fatty acid pool in the cytosol. HMR_7603 (EC 3.1.1.4), encoded by PLA2G4C or PLA2G12A or JMJD7-PLA2G4B or PLAAT3 or PLA2G6 or PLA2G4B.

Genes: PLPP1, LPIN2, PLPPR2, PLPPR3, LPIN3, LPIN1, PLPP2, PLPP5, PLPP3, PLPP4, CHPT1, CEPT1, LPCAT3, LPCAT1, LPCAT4, PLA2G4C, PLA2G12A, JMJD7-PLA2G4B, PLAAT3, PLA2G6, PLA2G4B, FAR1